Path2Models BMID000000141065: Streptomycin biosynthesis
Organism: Enterobacter cloacae EcWSU1
9 reactions and 13 genes.
The model assigns no subsystems; reactions are grouped by the KEGG pathway of their KEGG reaction, so a group may be only a fragment of its pathway. Arrows are two-way because the pipeline did not curate directions.

1. ATP:D-glucose 6-phosphotransferase, EC 2.7.1.1, 2.7.1.2
   H(+) + beta-D-glucose 6-phosphate(2-) + ADP <=> ATP + D-glucopyranose  (intracellular)
   Genes: EcWSU1_03226

2. dTDP-6-deoxy-L-talose:NADP+ 4-oxidoreductase, EC 1.1.1.133, 1.1.1.134
   H(+) + dTDP-4-dehydro-6-deoxy-L-mannose(2-) + NADPH <=> NADP(+) + dTDP-6-deoxy-beta-L-mannose  (intracellular)
   Genes: EcWSU1_02963 or MetaCyc_GHCE_3021_MONOMER

3. dTDP-4-dehydro-6-deoxy-D-glucose 3,5-epimerase, EC 5.1.3.13
   dTDP-4-dehydro-6-deoxy-L-mannose(2-) <=> dTDP-4-dehydro-6-deoxy-alpha-D-glucose  (intracellular)
   Genes: EcWSU1_02961 or MetaCyc_GHCE_3019_MONOMER

4. dTDPglucose 4,6-hydro-lyase, EC 4.2.1.46
   H2O + dTDP-4-dehydro-6-deoxy-alpha-D-glucose <=> dTDP-alpha-D-glucose  (intracellular)
   Genes: EcWSU1_02964 or MetaCyc_GHCE_3022_MONOMER

5. dTTP:alpha-D-glucose-1-phosphate thymidylyltransferase, EC 2.7.7.24, 2.7.7.33
   H(+) + diphosphate(3-) + dTDP-alpha-D-glucose <=> H(+) + dTTP(3-) + alpha-D-glucose 1-phosphate(2-)  (intracellular)
   Genes: EcWSU1_02962 or MetaCyc_GHCE_3020_MONOMER

6. alpha-D-Glucose 1-phosphate 1,6-phosphomutase, EC 5.4.2.2, 5.4.2.5
   beta-D-glucose 6-phosphate(2-) <=> alpha-D-glucose 1-phosphate(2-)  (intracellular)
   Genes: EcWSU1_01252

7. myo-Inositol:NAD+ 2-oxidoreductase, EC 1.1.1.18
   H(+) + NADH(2-) + 2,4,6/3,5-pentahydroxycyclohexanone <=> myo-inositol + NAD(+)  (intracellular)
   Genes: EcWSU1_03315

8. 1D-myo-Inositol 3-phosphate phosphohydrolase, EC 3.1.3.25
   H2O + 1D-myo-inositol 3-phosphate(2-) <=> myo-inositol + phosphate  (intracellular)
   Genes: EcWSU1_03351 or MetaCyc_GHCE_3418_MONOMER

9. 1D-myo-inositol-3-phosphate lyase (isomerizing), EC 5.5.1.4
   beta-D-glucose 6-phosphate(2-) <=> 1D-myo-inositol 3-phosphate(2-)  (intracellular)